COLO_205_Zielinski_2017_core (PhysiCelldFBA/dfba_sbml_models): Exchange and demand reactions
Organism: Homo sapiens
35 reactions.

Boundary reactions, extracellular space, leaves the system: L-Alanine; Citrate; CO2; L-Glutamate; Glycine; L-Lactate; L-Proline; Urea; L-Malate.

Boundary reactions, extracellular space, enters the system: L-Arginine; L-Asparagine; D-Glucose; L-Glutamine; L-Isoleucine; L-Leucine; L-Lysine; O2; Ornithine; L-Phenylalanine; L-Serine; L-Threonine; L-Tryptophan; L-Tyrosine; L-Valine.

Boundary reactions, extracellular space, both ways: L-Aspartate; Choline; Chloride; H+; H2O; potassium; Sodium; Ammonium; Phosphate.

Boundary reactions, cytosol, enters the system: Guanidinoacetate; Tyr-194 of apo-glycogenin protein (primer for glycogen synthesis).